868129.3 (emmamglass/bacterialvaginosis_interactions): Chlorocyclohexane and chlorobenzene degradation
Organism: Prevotella bivia DSM 20514
6 reactions and 3 genes.
The model file names no subsystems; reactions are grouped by the subsystem or pathway that their identifiers have in BiGG, VMH, KEGG or MetaCyc, so a group may be only a fragment of its pathway.
Gene identifiers with a prefix, such as mtai:Mtai_v1c03880, appear to be sequence matches in KEGG and can belong to other species.

1. 4-carboxymethylenebut-2-en-4-olide lactonohydrolase (rxn38509_c), EC 3.1.1.45
   trans-4-Carboxymethylenebut-2-en-4-olide + H2O <-> Maleylacetate + H+  (cytosol)
   Genes: mtai:Mtai_v1c03880 or thc:TCCBUS3UF1_17280

2. 4-Carboxymethylenebut-2-en-4-olide lactonohydrolase (rxn38059_c), EC 3.1.1.45
   4-Carboxymethylenebut-2-en-4-olide + H2O <-> H+ + Maleylacetate  (cytosol)
   Genes: mtai:Mtai_v1c03880 or thc:TCCBUS3UF1_17280

3. 4-carboxymethylenebut-2-en-4-olide lactonohydrolase (rxn04650_c), EC 3.1.1.45
   2,5-Dichloro-carboxymethylenebut-2-en-4-olide + H2O -> 2,5-Dichloro-4-oxohex-2-enedioate + H+  (cytosol)
   Genes: mtai:Mtai_v1c03880 or thc:TCCBUS3UF1_17280

4. 2,3,5-trichlorodienelactone lactonohydrolase (rxn15998_c), EC 3.1.1.45
   2,3,5-Trichlorodienelactone + H2O -> 2,3,5-Trichloromaleylacetate + H+  (cytosol)
   Genes: mtai:Mtai_v1c03880 or thc:TCCBUS3UF1_17280

5. Protoanemonin lactonohydrolase (rxn03800_c), EC 3.1.1.45
   Protoanemonin + H2O <-> cis-Acetylacrylate + H+  (cytosol)
   Genes: mtai:Mtai_v1c03880 or thc:TCCBUS3UF1_17280

6. rxn03706 (rxn03706_c), EC 1.13.11.2
   4-Chlorocatechol + O2 -> 5-Chloro-2-hydroxymuconic semialdehyde + H+  (cytosol)
   Genes: sdj:NCTC13534_00262